One subsystem of Achromobacter xylosoxidans GCA_025426095.1 (cristalzucsd/Achromobacter_xylosoxidans), a genome-scale metabolic model of Achromobacter xylosoxidans: 4 reactions and 4 genes.
The model file names no subsystems; reactions are grouped by the subsystem or pathway that their identifiers have in BiGG, VMH, KEGG or MetaCyc, so a group may be only a fragment of its pathway.

reaction | equation | compartment | EC | gene rule | PMID
4 Hydroxyphenylpyruvateoxygen oxidoreductase | 3-(4-Hydroxyphenyl)pyruvate + O2 => CO2 + Homogentisate | cytoplasm | 1.13.11.27 | G_UXL06000__46__1 | -
Homogentisateoxygen 1 2 oxidoreductase decyclizing | O2 + Homogentisate => H+ + 4 Maleylacetoacetate | cytoplasm | 1.13.11.5 | G_UXL04393__46__1 or G_UXL04393__46__1 | -
Maleylacetoacetate isomerase | 4 Maleylacetoacetate => 4 Fumarylacetoacetate | cytoplasm | 5.2.1.2 | G_UXL06848__46__1 | -
Fumarylacetoacetase | H2O + 4 Fumarylacetoacetate => H+ + Acetoacetate + Fumarate | cytoplasm | 3.7.1.2 | G_UXL04394__46__1 | -

Subsystem: Tyrosine metabolism